Organism: Mus musculus
Category: Metabolite Pathway / Metabolic
Propagated by homology from PW016299

## Summary
Phosphatidylethanolamines (PE) are a class of phospholipids that incorporate a phosphoric acid headgroup into a diacylglycerol backbone. They are the second most abundant phospholipid in eukaryotic cell membranes, and contrary to phosphatidylcholine, it is concentrated with phosphatidylserine in the cell membrane's inner leaflet. In the visualization, all enzymes that are dark green in colour are membrane-localized. The first pathway synthesizes phosphatidylethanolamine from ethanolamine via the Kennedy pathway. First, the cytosol-localized enzyme choline/ethanolamine kinase catalyzes the conversion of choline into phosphocholine. Second, choline-phosphate cytidylyltransferase, localized to the endoplasmic reticulum membrane, catalyzes the conversion of phosphocholine to CDP-choline. Last, choline/ethanolaminephosphotransferase catalyzes phosphatidylcholine biosynthesis from CDP-choline. It requires either magnesium or manganese ions as cofactors. Phosphatidylethanolamine is also synthesized from phosphatidylserine at the mitochondrial inner membrane by phosphatidylserine decarboxylase. Phosphatidylserine, itself, is synthesized using a base-exchange reaction with phosphatidylcholine. This reaction is catalyzed by phosphatidylserine synthase which is located in the endoplasmic reticulum membrane.

## Proteins
Phosphatidylserine synthase 1 (Ptdss1, Q99LH2); Ethanolamine-phosphate cytidylyltransferase (Pcyt2, Q922E4); Choline kinase alpha (Chka, O54804); Choline/ethanolaminephosphotransferase 1 (Cept1, Q8BGS7); Phosphatidylserine decarboxylase proenzyme, mitochondrial (Pisd, Q8BSF4)

## Metabolites
Adenosine diphosphate; Adenosine triphosphate; CDP-Ethanolamine; Carbon dioxide; Choline; Cytidine monophosphate; Cytidine triphosphate; DG(20:0/22:5(4Z,7Z,10Z,13Z,16Z)/0:0); Ethanolamine; Hydrogen Ion; L-Serine; O-Phosphoethanolamine; PC(20:0/22:5(4Z,7Z,10Z,13Z,16Z)); PE(20:0/22:5(4Z,7Z,10Z,13Z,16Z)); PS(20:0/22:5(4Z,7Z,10Z,13Z,16Z)); Pyrophosphate

## Reactions
1. PC(20:0/22:5(4Z,7Z,10Z,13Z,16Z)) + L-Serine => Choline + PS(20:0/22:5(4Z,7Z,10Z,13Z,16Z)); enzyme: Phosphatidylserine synthase 1 (Ptdss1); EC 2.7.8.-
2. Transport: PS(20:0/22:5(4Z,7Z,10Z,13Z,16Z)) [Endoplasmic Reticulum Membrane] => PS(20:0/22:5(4Z,7Z,10Z,13Z,16Z)) [Mitochondrial Inner Membrane]
3. PS(20:0/22:5(4Z,7Z,10Z,13Z,16Z)) => PE(20:0/22:5(4Z,7Z,10Z,13Z,16Z)) + Carbon dioxide; enzyme: Phosphatidylserine decarboxylase proenzyme, mitochondrial (Pisd)
4. Transport: PE(20:0/22:5(4Z,7Z,10Z,13Z,16Z)) [Endoplasmic Reticulum Membrane] => PE(20:0/22:5(4Z,7Z,10Z,13Z,16Z)) [Mitochondrial Inner Membrane]
5. Ethanolamine + Adenosine triphosphate => Adenosine diphosphate + Hydrogen Ion + O-Phosphoethanolamine; enzyme: Choline kinase alpha (Chka); EC 2.7.1.82
6. Cytidine triphosphate + O-Phosphoethanolamine => CDP-Ethanolamine + Pyrophosphate; enzyme: Ethanolamine-phosphate cytidylyltransferase (Pcyt2); EC 2.7.7.14
7. DG(20:0/22:5(4Z,7Z,10Z,13Z,16Z)/0:0) + CDP-Ethanolamine => Cytidine monophosphate + PE(20:0/22:5(4Z,7Z,10Z,13Z,16Z)); enzyme: Choline/ethanolaminephosphotransferase 1 (Cept1)

## Linked pathways
Phosphatidylcholine Biosynthesis via PC(20:0/22:5(4Z,7Z,10Z,13Z,16Z))

## References
PMID 19468303, PMID 15489334, PMID 15161093, PMID 21183079, PMID 10432300, PMID 16141072, PMID 6862014

Pathway: Phosphatidylethanolamine Biosynthesis PE(20:0/22:5(4Z,7Z,10Z,13Z,16Z)) (SMP0071579, PW072595)